One subsystem of Klebsiella pneumoniae MGH 78578 (ModelSEED/ProjectNotebooks), a genome-scale metabolic model of Klebsiella pneumoniae subsp. pneumoniae MGH 78578: 17 reactions and 17 genes.
The model file names no subsystems; reactions are grouped by the subsystem or pathway that their identifiers have in BiGG, VMH, KEGG or MetaCyc, so a group may be only a fragment of its pathway.

- Homocysteine + 5-Methyltetrahydropteroyltri-L-glutamate ⇌ Tetrahydropteroyltri-L-glutamate + L-Methionine in the cytosol. 5-Methyltetrahydropteroyltri-L-glutamate:L-homocysteine (EC 2.1.1.14), encoded by peg_2166 or peg_4358.
- ATP + L-Methionine + H2O → PPi + Phosphate + S-Adenosyl-L-methionine in the cytosol. ATP:L-methione S-adenosyltransferase (EC 2.5.1.6), encoded by peg_3383.
- S-Adenosyl-L-methionine + H+ → S-Adenosylmethioninamine + CO2 in the cytosol. S-Adenosyl-L-methionine carboxy-lyase (EC 4.1.1.50), encoded by peg_128.
- S-Adenosylmethioninamine + Putrescine ⇌ Spermidine + 5-Methylthioadenosine + H+ in the cytosol. S-Adenosylmethioninamine:putrescine 3-aminopropyltransferase (EC 2.5.1.16), encoded by peg_129.
- 5-Methylthioadenosine + H2O ⇌ Adenine + 5-Methylthio-D-ribose in the cytosol. Methylthioadenosine methylthioribohydrolase (EC 3.2.2.16, 3.2.2.9), encoded by peg_178.
- H2O + S-Adenosyl-homocysteine ⇌ Adenine + S-Ribosylhomocysteine in the cytosol. S-Adenosyl-L-homocysteine homocysteinylribohydrolase (EC 3.2.2.9), encoded by peg_178.
- ATP + 5-Methylthio-D-ribose ⇌ methylthioribose-1-phosphate + ADP in the cytosol. ATP:S5-methyl-5-thio-D-ribose 1-phosphotransferase (EC 2.7.1.100), encoded by peg_645.
- methylthioribose-1-phosphate ⇌ methylthioribulose-1-phosphate in the cytosol. 5-Methylthio-5-deoxy-D-ribose-1-phosphate ketol-isomerase (EC 5.3.1.23), encoded by peg_646.
- S-Adenosyl-L-methionine + Homocysteine → L-Methionine + H+ + S-Adenosyl-homocysteine in the cytosol. S-Adenosyl-L-methionine:L-homocysteine S-methyltransferase (EC 2.1.1.10), encoded by peg_311.
- trdox + L-Methionine + H2O ⇌ trdrd + L-Methionine S-oxide in the cytosol. L-methionine:oxidized-thioredoxin S-oxidoreductase (EC 1.8.4.13, 1.8.4.14), encoded by peg_4630.
- Homocysteine + 5-Methyltetrahydrofolate ⇌ Tetrahydrofolate + L-Methionine in the cytosol. 5-Methyltetrahydrofolate:L-homocysteine S-methyltransferase (EC 2.1.1.13), encoded by peg_4417.
- L-Serine + Acetyl-CoA → CoA + O-Acetyl-L-serine in the cytosol. serine O-acetyltransferase (EC 2.3.1.30), encoded by peg_3991.
- H2S + O-Acetyl-L-serine → Acetate + H+ + L-Cysteine in the cytosol. O3-Acetyl-L-serine acetate-lyase (adding hydrogen sulfide) (EC 2.5.1.47, 2.5.1.65), encoded by peg_2767.
- O-Acetyl-L-homoserine + L-Cysteine ⇌ Acetate + Cystathionine + H+ in the cytosol. O-Acetyl-L-homoserine succinate-lyase (adding cysteine) (EC 2.5.1.48), encoded by peg_4275.
- H2O + L-Cysteine → NH3 + Pyruvate + H2S in the cytosol. L-Cysteine L-homocysteine-lyase (deaminating) (EC 4.1.99.1, 4.4.1.1, 4.4.1.28), encoded by peg_3432 or peg_3415.
- Succinyl-CoA + L-Homoserine → CoA + O-Succinyl-L-homoserine in the cytosol. Succinyl-CoA:L-homoserine O-succinyltransferase (EC 2.3.1.46), encoded by peg_4412.
- O-Succinyl-L-homoserine + H2O → NH3 + Succinate + 2-Oxobutyrate + H+ in the cytosol. O-Succinyl-L-homoserine succinate-lyase (adding cysteine) (EC 2.5.1.48, 4.3.1.-), encoded by peg_4275.

Genes: peg_129, peg_3432, peg_3415, peg_178, peg_4275, peg_3383, peg_128, peg_2166, peg_4358, peg_646, peg_3991, peg_311, peg_4412, peg_4630, peg_4417, peg_2767, peg_645

Subsystem: Cysteine and methionine metabolism